1018 (emmaatlls/git_repository_emma): Nucleotides
Organism: an organism or community that the file does not name
4 reactions and 4 genes.
The model file names no subsystems; reactions are grouped by the subsystem or pathway that their identifiers have in BiGG, VMH, KEGG or MetaCyc, so a group may be only a fragment of its pathway.

reaction | equation | compartment | EC | gene rule | PMID
CPK1: Adenylate kinase | CMP + CTP <=> 2 CDP | cytosol | - | ALHEKM_00871 | -
CYTK2_1: Adenylate kinase | CTP + DCMP <=> CDP + DCDP | cytosol | - | ALHEKM_00871 | -
NDP8: Nucleoside-diphosphatase (dUDP) | DUDP + H2O => DUMP + H+ + Phosphate | cytosol | 3.6.1.23 | ALHEKM_02785 | -
SADT: Sulfate adenylyltransferase | ATP + H+ + Sulfate => Adenosine 5'-phosphosulfate + Diphosphate | cytosol | 2.7.7.4 | ALHEKM_03750 or ALHEKM_03751 | -